BiGGr 562_50220: Lipopolysaccharide Biosynthesis / Recycling
Organism: Escherichia coli (genome 562.50220)
22 reactions and 23 genes.
The model file names no subsystems; reactions are grouped by the subsystem or pathway that their identifiers have in BiGG, VMH, KEGG or MetaCyc, so a group may be only a fragment of its pathway.

1. Tetraacyldisaccharide 4'kinase (TDSK), EC 2.7.1.130
   ATP(4-) + 2,3,2',3'-tetrakis(3-hydroxytetradecanoyl)-alpha-D-glucosaminyl-1,6-beta-D-glucosamine 1-phosphate(2-) => ADP(3-) + hydron + lipid IVA(4-)  (cytosol)
   Genes: EKAEDLHP_04496
   Rhea 20700

2. D-glycero-D-manno-hepose 1-phosphate adenyltransferase (GMHEPAT), EC 2.7.7.70
   ATP(4-) + D-glycero-beta-D-manno-heptose 1-phosphate(2-) + hydron => ADP-D-glycero-beta-D-manno-heptose(2-) + diphosphate(3-)  (cytosol)
   Genes: EKAEDLHP_02361
   Rhea 27465

3. ADP-D-glycero-D-manno-heptose epimerase (AGMHE), EC 5.1.3.20
   ADP-D-glycero-beta-D-manno-heptose(2-) => ADP-L-glycero-beta-D-manno-heptose(2-)  (cytosol)
   Genes: EKAEDLHP_01796
   Rhea 17577

4. heptosyltransferase I (LPS core synthesis) (HEPT1), EC 2.4
   ADP-L-glycero-beta-D-manno-heptose(2-) + (Kdo)2-lipid A(6-) (E. coli) => ADP(3-) + hydron + heptosyl-(KDO)2-lipid A(6-)  (cytosol)
   Genes: EKAEDLHP_01794
   Rhea 28402

5. 3-deoxy-D-manno-octulosonic acid transferase (MOAT), EC 2.4.99.12
   CMP-3-deoxy-beta-D-manno-octulosonate(2-) + lipid IVA(4-) => cytidine 5'-monophosphate(2-) + hydron + (KDO)-lipid IVA(5-)  (cytosol)
   Genes: EKAEDLHP_01784
   Rhea 28066

6. 3-deoxy-D-manno-octulosonic acid transferase (MOAT2), EC 2.4.99.13
   CMP-3-deoxy-beta-D-manno-octulosonate(2-) + (KDO)-lipid IVA(5-) => cytidine 5'-monophosphate(2-) + hydron + (KDO)2-lipid IVA(6-)  (cytosol)
   Genes: EKAEDLHP_01784
   Rhea 28062

7. sedoheptulose 7-phosphate isomerase (S7PI), EC 5.3.1.28
   sedoheptulose 7-phosphate(2-) => D-glycero-D-manno-heptose 7-phosphate(2-)  (cytosol)
   Genes: EKAEDLHP_00741

8. D-glycero-D-manno-heptose 7-phosphate kinase (GMHEPK)
   ATP(4-) + D-glycero-D-manno-heptose 7-phosphate(2-) => ADP(3-) + D-glycero-beta-D-manno-heptose 1,7-bisphosphate(4-) + hydron  (cytosol)
   Genes: EKAEDLHP_02361

9. D-glycero-D-manno-heptose 1,7-bisphosphate phosphatase (GMHEPPA)
   D-glycero-beta-D-manno-heptose 1,7-bisphosphate(4-) + water => D-glycero-beta-D-manno-heptose 1-phosphate(2-) + hydrogenphosphate  (cytosol)
   Genes: EKAEDLHP_00793
   Rhea 28518

10. 3-deoxy -D-manno-octulosonic -acid 8-phosphate synthase (KDOPS), EC 2.5.1.55
   aldehydo-D-arabinose 5-phosphate(2-) + water + phosphonatoenolpyruvate => 3-deoxy-alpha-D-manno-2-octulosonate-8-phosphate(3-) + hydrogenphosphate  (cytosol)
   Genes: EKAEDLHP_04218
   Rhea 14053

11. 3-deoxy-manno-octulosonate-8-phosphatase (KDOPP), EC 3.1.3.45
   water + 3-deoxy-alpha-D-manno-2-octulosonate-8-phosphate(3-) => 3-deoxy-alpha-D-manno-oct-2-ulosonate + hydrogenphosphate  (cytosol)
   Genes: EKAEDLHP_02211
   Rhea 11500

12. 3-deoxy-manno-octulosonate cytidylyltransferase (KDOCT2), EC 2.7.7.38
   CTP(4-) + 3-deoxy-alpha-D-manno-oct-2-ulosonate => CMP-3-deoxy-beta-D-manno-octulosonate(2-) + diphosphate(3-)  (cytosol)
   Genes: EKAEDLHP_04493
   Rhea 23448

13. UDP-3-O-acetylglucosamine deacetylase (UHGADA), EC 3.5.1.108
   water + UDP-3-O-[(3R)-3-hydroxytetradecanoyl]-N-acetylglucosamine(2-) => acetate + UDP-3-O-[(3R)-3-hydroxytetradecanoyl]-alpha-D-glucosamine(1-)  (cytosol)
   Genes: EKAEDLHP_00897
   Rhea 25209

14. lipid A transport via ABC system (periplasm) (LIPAabcpp)
   ATP(4-) [cytosol] + water [cytosol] + (Kdo)2-lipid A(6-) (E. coli) [cytosol] => ADP(3-) [cytosol] + hydron [cytosol] + (Kdo)2-lipid A(6-) (E. coli) [periplasm] + hydrogenphosphate [cytosol]
   Genes: EKAEDLHP_04497

15. lipid A transport via ABC system (periplasm to extracellular) (LIPAabctex)
   ATP(4-) [cytosol] + water [cytosol] + (Kdo)2-lipid A(6-) (E. coli) [periplasm] => ADP(3-) [cytosol] + hydron [cytosol] + (Kdo)2-lipid A(6-) (E. coli) [extracellular space] + hydrogenphosphate [cytosol]
   Genes: EKAEDLHP_01110 and EKAEDLHP_01111 and EKAEDLHP_02210 and EKAEDLHP_02208 and EKAEDLHP_02209 and EKAEDLHP_00936 and EKAEDLHP_00272

16. enterobacterial common antigen transferase (flippase, cytoplasm to periplasm) (ECAtpp)
   alpha-D-FucNAc4-(1->4)-beta-D-ManNAcA-(1->4)-D-GlcNAc-undecaprenyl diphosphate(3-) [cytosol] => alpha-D-FucNAc4-(1->4)-beta-D-ManNAcA-(1->4)-D-GlcNAc-undecaprenyl diphosphate(3-) [periplasm]
   Genes: EKAEDLHP_01608

17. UDP-glucuronate C-4'' decarboxylase (UDPGDC), EC 1.1.1.305
   NAD(1-) + UDP-alpha-D-glucuronate(3-) => carbon dioxide + NADH(2-) + UDP-beta-L-threo-pentopyranos-4-ulose(2-)  (cytosol)
   Genes: EKAEDLHP_03160
   Rhea 24702

18. UDP-4''-ketopentose:UDP-4-amino-4-deoxy-L-arabinose aminotransferase (UDPKAAT), EC 2.6.1.87
   L-glutamate(1-) + UDP-beta-L-threo-pentopyranos-4-ulose(2-) <=> 2-oxoglutarate(2-) + UDP-4-amino-4-deoxy-beta-L-arabinopyranose(1-)  (cytosol)
   Genes: EKAEDLHP_03162
   Rhea 24710

19. UDP-L-Ara4N formyltransferase (ULA4NFT), EC 2.1.2.13
   (6R)-10-formyltetrahydrofolate(2-) + UDP-4-amino-4-deoxy-beta-L-arabinopyranose(1-) => hydron + (6S)-5,6,7,8-tetrahydrofolate(2-) + UDP-4-deoxy-4-formamido-beta-L-arabinopyranose(2-)  (cytosol)
   Genes: EKAEDLHP_03160
   Rhea 24706

20. undecaprenyl phosphate transport (cytoplasm to periplasm) (UDCPPtppi)
   ditrans,polycis-undecaprenyl phosphate(2-) [periplasm] => ditrans,polycis-undecaprenyl phosphate(2-) [cytosol]

21. KDO(2)-lipid IV A transport via ABC system (periplasm to extracellular) (K2L4Aabctex)
   ATP(4-) [cytosol] + water [cytosol] + (KDO)2-lipid IVA(6-) [periplasm] => ADP(3-) [cytosol] + hydron [cytosol] + (KDO)2-lipid IVA(6-) [extracellular space] + hydrogenphosphate [cytosol]
   Genes: EKAEDLHP_01110 and EKAEDLHP_01111 and EKAEDLHP_02210 and EKAEDLHP_02208 and EKAEDLHP_02209 and EKAEDLHP_00936 and EKAEDLHP_00272

22. 3-hydroxybenzoyl-CoA thioesterase (3HBZCT)
   3-hydroxybenzoyl-CoA(4-) + water => 3-hydroxybenzoic acid + coenzyme A(4-)  (cytosol)
   Genes: EKAEDLHP_00316

Genes: EKAEDLHP_01784, EKAEDLHP_04496, EKAEDLHP_04493, EKAEDLHP_00793, EKAEDLHP_00741, EKAEDLHP_01796, EKAEDLHP_02361, EKAEDLHP_04218, EKAEDLHP_02211, EKAEDLHP_00897, EKAEDLHP_04497, EKAEDLHP_01608, EKAEDLHP_03160, EKAEDLHP_03162, EKAEDLHP_01794, EKAEDLHP_01110, EKAEDLHP_01111, EKAEDLHP_02210, EKAEDLHP_02208, EKAEDLHP_02209, EKAEDLHP_00936, EKAEDLHP_00272, EKAEDLHP_00316